Methanosarcina_barkeri_str__Fusaro_SEED_model (Waschina/gapseqEval): Phenylpropanoid biosynthesis
Organism: Methanosarcina barkeri
4 reactions and 1 gene.
The model file names no subsystems; reactions are grouped by the subsystem or pathway that their identifiers have in BiGG, VMH, KEGG or MetaCyc, so a group may be only a fragment of its pathway.

1. sinapoyl aldehyde:NAD oxidoreductase (rxn05142_c0), EC 1.2.1.68
   H2O + NAD + Sinapaldehyde <=> NADH + 2 H+ + Sinapate  (cytosol_0)
   Genes: fig|269797.17.peg.1717

2. sinapoyl aldehyde:NADP oxidoreductase (rxn05143_c0), EC 1.2.1.68
   H2O + NADP + Sinapaldehyde <=> NADPH + 2 H+ + Sinapate  (cytosol_0)
   Genes: fig|269797.17.peg.1717

3. Coniferyl aldehyde:NAD oxidoreductase (rxn03970_c0), EC 1.2.1.68
   H2O + NAD + Ferulaldehyde <=> NADH + 2 H+ + Ferulate  (cytosol_0)
   Genes: fig|269797.17.peg.1717

4. Coniferyl aldehyde:NADP oxidoreductase (rxn03971_c0), EC 1.2.1.68
   H2O + NADP + Ferulaldehyde <=> NADPH + 2 H+ + Ferulate  (cytosol_0)
   Genes: fig|269797.17.peg.1717